# Cardiolipin Biosynthesis CL(22:5(4Z,7Z,10Z,13Z,16Z)/20:5(5Z,8Z,11Z,14Z,17Z)/22:6(4Z,7Z,10Z,13Z,16Z,19Z)/16:0) (SMP0338339)

Organism: Mus musculus
Category: Metabolite Pathway / Metabolic

## Reactions among these elements
1. Dihydroxyacetone phosphate + NADH => Glycerol 3-phosphate + NAD; catalysed by Glycerol-3-phosphate dehydrogenase [NAD(+)], cytoplasmic (Gpd1)
2. Osbondoyl-CoA + Glycerol 3-phosphate => Coenzyme A + LysoPA(22:5(4Z,7Z,10Z,13Z,16Z)/0:0); catalysed by Glycerol-3-phosphate acyltransferase (Gpam)

## Proteins
Glycerol-3-phosphate dehydrogenase [NAD(+)], cytoplasmic (Gpd1, P13707); Glycerol-3-phosphate dehydrogenase [NAD(+)], cytoplasmic (Gpd1, Q5DTS5); 1-Acyl-sn-glycerol-3-phosphate acyltransferase epsilon (Agpat5, Q9D1E8); 1-acyl-sn-glycerol-3-phosphate acyltransferase epsilon (Agpat5, Q8CGN6); Phosphatidate cytidylyltransferase 2 (Cds2, Q99L43); Phosphatidate cytidylyltransferase 2 (Cds2, Q6NSU1); CDP-diacylglycerol--glycerol-3-phosphate 3-phosphatidyltransferase, mitochondrial (Pgs1, Q8BHF7); CDP-diacylglycerol--glycerol-3-phosphate 3-phosphatidyltransferase, mitochondrial (Pgs1, Q8R4R7); Phosphatidylglycerophosphatase and protein-tyrosine phosphatase 1 (Ptpmt1, Q66GT5); Phosphatidylglycerophosphatase and protein-tyrosine phosphatase 1 (Ptpmt1, Q9D622); Glycerol-3-phosphate acyltransferase; Cardiolipin synthase

## Genes in the diagram
Gpam, Crls1

## Metabolites
CDP-DG(22:6(4Z,7Z,10Z,13Z,16Z,19Z)/16:0); Coenzyme A; Cytidine monophosphate; Cytidine triphosphate; Dihydroxyacetone phosphate; Eicosapentaenoyl-CoA; Glycerol 3-phosphate; Hydrogen Ion; LysoPA(22:5(4Z,7Z,10Z,13Z,16Z)/0:0); NAD; NADH; Osbondoyl-CoA; PA(22:5(4Z,7Z,10Z,13Z,16Z)/20:5(5Z,8Z,11Z,14Z,17Z)); PG(16:0/16:0); Phosphate; Pyrophosphate; Water

## Description
Cardiolipin (CL) is an important component of the inner mitochondrial membrane where it constitutes about 20% of the total lipid composition. It is essential for the optimal function of numerous enzymes that are involved in mitochondrial energy metabolism (Wikipedia). Cardiolipin biosynthesis occurs mainly in the mitochondria, but there also exists an alternative synthesis route for CDP-diacylglycerol that takes place in the endoplasmic reticulum. This second route may supplement this pathway. All membrane-localized enzymes are coloured dark green in the image. First, dihydroxyacetone phosphate (or glycerone phosphate) from glycolysis is used by the cytosolic enzyme glycerol-3-phosphate dehydrogenase [NAD(+)] to synthesize sn-glycerol 3-phosphate. Second, the mitochondrial outer membrane enzyme glycerol-3-phosphate acyltransferase esterifies an acyl-group to the sn-1 position of sn-glycerol 3-phosphate to form 1-acyl-sn-glycerol 3-phosphate (lysophosphatidic acid or LPA). Third, the enzyme 1-acyl-sn-glycerol-3-phosphate acyltransferase converts LPA into phosphatidic acid (PA or 1,2-diacyl-sn-glycerol 3-phosphate) by esterifying an acyl-group to the sn-2 position of the glycerol backbone. PA is then transferred to the inner mitochondrial membrane to continue cardiolipin synthesis. Fourth, magnesium-dependent phosphatidate cytidylyltransferase catalyzes the conversion of PA into CDP-diacylglycerol. Fifth, CDP-diacylglycerol--glycerol-3-phosphate 3-phosphatidyltransferase synthesizes phosphatidylglycerophosphate (PGP). Sixth, phosphatidylglycerophosphatase and protein-tyrosine phosphatase dephosphorylates PGP to form phosphatidylglycerol (PG). Last, cardiolipin synthase catalyzes the synthesis of cardiolipin by transferring a phosphatidyl group from a second CDP-diacylglycerol to PG. It requires a divalent metal cation cofactor.

## References
PMID 3027100, PMID 3755721, PMID 3015943, PMID 1721057, PMID 16682971, PMID 16141072